Galactose metabolism in an organism or community that the file does not name
Subsystem of SRR9205972.asm1 (Gibbons-Lab/2021_microbiome_course_data), a genome-scale metabolic model of an organism or community that the file does not name. It holds 4 reactions and 3 genes.
The model file names no subsystems; reactions are grouped by the subsystem or pathway that their identifiers have in BiGG, VMH, KEGG or MetaCyc, so a group may be only a fragment of its pathway.

1. CT6PT
   CTP + D-Tagatose 6-phosphate => CDP + H+ + D-Tagatose 1,6-biphosphate  (cytosol)
   Genes: k141_3_105

2. Aldose 1-epimerase (galactose) (GALM2), EC 5.1.3.3
   Beta D-Galactose => D-Galactose  (cytosol)
   Genes: k141_33_22
   Rhea 28675, 28676; MetaNetX MNXR99987

3. Raffinose galactohydrolase (RAFGH), EC 3.2.1.22
   H2O + Raffinose => D-Galactose + Sucrose  (cytosol)
   Genes: k141_59_6
   KEGG R01103, R06070; MetaNetX MNXR103419

4. UT6PT
   D-Tagatose 6-phosphate + UTP => H+ + D-Tagatose 1,6-biphosphate + UDP  (cytosol)
   Genes: k141_3_105